One subsystem of KBase model GCF_001922025.1, a genome-scale metabolic model of Lentilactobacillus parabuchneri: 8 reactions and 6 genes.
The model file names no subsystems; reactions are grouped by the subsystem or pathway that their identifiers have in BiGG, VMH, KEGG or MetaCyc, so a group may be only a fragment of its pathway.

reaction | equation | compartment | EC | gene rule | PMID
(2S,3S)-3-hydroxy-2-methylbutanoyl-CoA:NAD+ oxidoreductase | NAD + 2-methyl-3-hydroxy-butyryl-CoA ⇌ NADH + H+ + 2-Methylacetoacetyl-CoA | cytosol | 1.1.1.178, 1.1.1.35 | FAM21731_RS04800 and FAM21731_RS09345 and FAM21731_RS05335 | -
acetyl-CoA:propanoyl-CoA 2-C-acetyltransferase | Acetyl-CoA + Propionyl-CoA ⇌ CoA + 2-Methylacetoacetyl-CoA | cytosol | 2.3.1.16, 2.3.1.9 | FAM21731_RS05850 | -
L-Isoleucine:2-oxoglutarate aminotransferase | 2-Oxoglutarate + L-Isoleucine ⇌ L-Glutamate + 3MOP | cytosol | 2.6.1.42 | FAM21731_RS01015 and FAM21731_RS01020 | -
L-Valine:2-oxoglutarate aminotransferase | 2-Oxoglutarate + L-Valine ⇌ L-Glutamate + 3-Methyl-2-oxobutanoate | cytosol | 2.6.1.42, 2.6.1.6 | FAM21731_RS01015 and FAM21731_RS01020 | -
L-Leucine:2-oxoglutarate aminotransferase | 2-Oxoglutarate + L-Leucine ⇌ L-Glutamate + 4MOP | cytosol | 2.6.1.42, 2.6.1.6, 2.6.1.67 | FAM21731_RS01015 and FAM21731_RS01020 | -
(2S,3S)-3-Hydroxy-2-methylbutanoyl-CoA hydro-liase | 2-methyl-3-hydroxy-butyryl-CoA → H2O + Tiglyl-CoA | cytosol | 4.2.1.17 | - | -
(S)-3-Hydroxy-3-methylglutaryl-CoA hydro-lyase (trans-3-methylglutaconyl-CoA-forming) | HMG-CoA → H2O + 3-Methylglutaconyl-CoA | cytosol | 4.2.1.18 | - | -
3-Methylcrotonoyl-CoA:carbon-dioxide ligase (ADP-forming) | ADP + Phosphate + H+ + 3-Methylglutaconyl-CoA → ATP + H2CO3 + Dimethylacryloyl-CoA | cytosol | 6.4.1.4 | - | -

Subsystem: Valine, leucine and isoleucine degradation